KBase model GCF_000225345.1: Vitamin B6 metabolism
Organism: Roseburia hominis A2-183
4 reactions and 3 genes.
The model file names no subsystems; reactions are grouped by the subsystem or pathway that their identifiers have in BiGG, VMH, KEGG or MetaCyc, so a group may be only a fragment of its pathway.

reaction | equation | compartment | EC | gene rule | PMID
D-erythrose 4-phosphate:NAD+ oxidoreductase | H2O + NAD + D-Erythrose4-phosphate => NADH + 2 H+ + 4-Phosphoerythronate | cytosol | 1.2.1.72 | gap [RHOM_RS05090] | -
O-Phospho-4-hydroxy-L-threonine phospho-lyase (adding water) | H2O + 4-(Phosphonooxy)-threonine => Phosphate + 4-Hydroxy-L-threonine | cytosol | 4.2.3.1 | thrC [RHOM_RS07825] | -
O-Phospho-4-hydroxy-L-threonine:2-oxoglutarate aminotransferase | 2-Oxoglutarate + 4-(Phosphonooxy)-threonine <=> L-Glutamate + 2-Oxo-3-hydroxy-4-phosphobutanoate | cytosol | 2.6.1.52 | serC [RHOM_RS06110] | -
Pyridoxal 5-phosphate synthase | L-Glutamine + Glyceraldehyde3-phosphate + D-Ribulose5-phosphate => 3 H2O + Phosphate + Pyridoxal phosphate + L-Glutamate + H+ | cytosol | - | - | -

Genes: gap, thrC, serC